AGORA2 Escherichia coli 2749250: Aminobenzoate degradation
Organism: Escherichia coli 2749250
6 reactions and 8 genes.

1. 4 hydroxybenzoate carboxy lyase phenol forming
   4-hydroxybenzoate + proton ⇌ Carbon dioxide + Phenol  (cytosol)
   Genes: EC2749250_RS02855

2. 4-Nitrophenyl phosphate phosphohydrolase, EC 3.1.3.1, 3.1.3.2, 3.1.3.41
   4-nitrophenyl phosphate(2-) + Water → proton + hydrogenphosphate + 4-Hydroxynitrobenzene, p-Nitrophenol  (cytosol)
   Genes: (WP_001730452.1 or EC2749250_RS21925) or (WP_000114234.1 or WP_000985541.1)

3. ATP:anthranilate N-adenylyltransferase
   anthranilate + ATP ⇌ N-Adenylylanthranilate + Diphosphate  (cytosol)
   Genes: EC2749250_RS23025

4. 4-aminobenzoate,NADPH:oxygen oxidoreductase (1-hydroxylating, decarboxylating)
   4-Aminobenzoate + 2 proton + Nicotinamide adenine dinucleotide phosphate - reduced + O2 → 4-Aminophenol + Carbon dioxide + Water + Nicotinamide adenine dinucleotide phosphate  (cytosol)
   Genes: EC2749250_RS01835

5. 4-aminobenzoate,NADH:oxygen oxidoreductase (1-hydroxylating, decarboxylating)
   4-Aminobenzoate + 2 proton + Nicotinamide adenine dinucleotide - reduced + O2 → 4-Aminophenol + Carbon dioxide + Water + Nicotinamide adenine dinucleotide  (cytosol)
   Genes: EC2749250_RS01835

6. Acylamide aminohydrolase, EC 3.5.1.4
   Benzamide + Water → benzoate + Ammonium  (cytosol)
   Genes: EC2749250_RS22645

Genes: EC2749250_RS02855, WP_001730452.1, EC2749250_RS21925, WP_000114234.1, WP_000985541.1, EC2749250_RS23025, EC2749250_RS01835, EC2749250_RS22645